Cardiolipin Biosynthesis CL(i-13:0/a-17:0/i-15:0/a-21:0) (SMP0056076, PW056994)

Organism: Homo sapiens
Category: Disease

Summary
Cardiolipin (CL) is an important component of the inner mitochondrial membrane where it constitutes about 20% of the total lipid composition. It is essential for the optimal function of numerous enzymes that are involved in mitochondrial energy metabolism. (Wikipedia) Cardiolipin biosynthesis occurs mainly in the mitochondria, but there also exists an alternative synthesis route for CDP-diacylglycerol that takes place in the endoplasmic reticulum. This second route may supplement this pathway. All membrane-localized enzymes are coloured dark green in the image. First, dihydroxyacetone phosphate (or glycerone phosphate) from glycolysis is used by the cytosolic enzyme glycerol-3-phosphate dehydrogenase [NAD(+)] to synthesize sn-glycerol 3-phosphate. Second, the mitochondrial outer membrane enzyme glycerol-3-phosphate acyltransferase esterifies an acyl-group to the sn-1 position of sn-glycerol 3-phosphate to form 1-acyl-sn-glycerol 3-phosphate (lysophosphatidic acid or LPA). Third, the enzyme 1-acyl-sn-glycerol-3-phosphate acyltransferase converts LPA into phosphatidic acid (PA or 1,2-diacyl-sn-glycerol 3-phosphate) by esterifying an acyl-group to the sn-2 position of the glycerol backbone. PA is then transferred to the inner mitochondrial membrane to continue cardiolipin synthesis. Fourth, magnesium-dependent phosphatidate cytidylyltransferase catalyzes the conversion of PA into CDP-diacylglycerol. Fifth, CDP-diacylglycerol--glycerol-3-phosphate 3-phosphatidyltransferase synthesizes phosphatidylglycerophosphate (PGP). Sixth, phosphatidylglycerophosphatase and protein-tyrosine phosphatase dephosphorylates PGP to form phosphatidylglycerol (PG). Last, cardiolipin synthase catalyzes the synthesis of cardiolipin by transferring a phosphatidyl group from a second CDP-diacylglycerol to PG. It requires a divalent metal cation cofactor. Newly synthesized cardiolipins undergo remodeling, a process carried out by the enzyme tafazzin. A mutated tafazzin gene disrupts this post-synthetic remodeling and causes Barth syndrome (BTHS), an X-linked human disease (PMID: 16973164). BTHS patients seem to lack acyl specificity and consequently, many potential cardiolipin species can exist (PMID: 16226238).

Reactions and transport
1. NADH + Dihydroxyacetone phosphate + Hydrogen Ion => NAD + Glycerol 3-phosphate; enzyme: Glycerol-3-phosphate dehydrogenase [NAD(+)], cytoplasmic (GPD1)
2. Isotridecanoyl-CoA + Glycerol 3-phosphate => Coenzyme A + LPA(i-13:0/0:0); enzyme: Glycerol-3-phosphate acyltransferase 1, mitochondrial (GPAM)
3. Anteisoheptadecanoyl-CoA + LPA(i-13:0/0:0) => Coenzyme A + PA(i-13:0/a-17:0); enzyme: 1-acyl-sn-glycerol-3-phosphate acyltransferase epsilon (AGPAT5)
4. Cytidine triphosphate + PA(i-13:0/a-17:0) => CDP-DG(i-13:0/a-17:0) + Pyrophosphate; enzyme: Phosphatidate cytidylyltransferase 2 (CDS2); EC 2.7.7.41
5. CDP-DG(i-13:0/a-17:0) + Glycerol 3-phosphate => Cytidine monophosphate + PGP(i-13:0/a-17:0); enzyme: CDP-diacylglycerol--glycerol-3-phosphate 3-phosphatidyltransferase, mitochondrial (PGS1); EC 2.7.8.5
6. Water + PGP(i-13:0/a-17:0) => PG(i-13:0/a-17:0) + Phosphate; enzyme: Phosphatidylglycerophosphatase and protein-tyrosine phosphatase 1 (PTPMT1)
7. CDP-DG(i-15:0/a-21:0) + PG(i-13:0/a-17:0) => Cytidine monophosphate + CL(i-13:0/a-17:0/i-15:0/a-21:0); enzyme: Cardiolipin synthase (CRLS1)

Linked pathways
Glycolysis via Dihydroxyacetone phosphate

Proteins
Phosphatidate cytidylyltransferase 2 (CDS2, O95674); Cardiolipin synthase (CRLS1, Q9UJA2); CDP-diacylglycerol--glycerol-3-phosphate 3-phosphatidyltransferase, mitochondrial (PGS1, Q32NB8); Glycerol-3-phosphate acyltransferase 1, mitochondrial (GPAM, Q9HCL2); Glycerol-3-phosphate dehydrogenase [NAD(+)], cytoplasmic (GPD1, P21695); Phosphatidylglycerophosphatase and protein-tyrosine phosphatase 1 (PTPMT1, Q8WUK0); 1-acyl-sn-glycerol-3-phosphate acyltransferase epsilon (AGPAT5, Q9NUQ2)

Metabolites
Anteisoheptadecanoyl-CoA; CDP-DG(i-13:0/a-17:0); CDP-DG(i-15:0/a-21:0); CL(i-13:0/a-17:0/i-15:0/a-21:0); Coenzyme A; Cytidine monophosphate; Cytidine triphosphate; Dihydroxyacetone phosphate; Glycerol 3-phosphate; Hydrogen Ion; Isotridecanoyl-CoA; LPA(i-13:0/0:0); NAD; NADH; PA(i-13:0/a-17:0); PG(i-13:0/a-17:0); PGP(i-13:0/a-17:0); Phosphate; Pyrophosphate; Water

References
PMID 16678169, PMID 21173190, PMID 22409430, PMID 18238778, PMID 16460752, PMID 24549054, PMID 7772607, PMID 14702039, PMID 17974005